Rhodosporidium toruloides-GEM_v1.3.0 (ranaabarghout/kinGEMs): Lysine metabolism
Organism: Rhodotorula toruloides NP11
4 reactions and 13 genes.
The model file names no subsystems; reactions are grouped by the subsystem or pathway that their identifiers have in BiGG, VMH, KEGG or MetaCyc, so a group may be only a fragment of its pathway.

reaction | equation | compartment | EC | gene rule | PMID
L-lysine transport | H+ [extracellular] + L-lysine [extracellular] => H+ [cytoplasm] + L-lysine [cytoplasm] | several | - | RHTO_00393 or RHTO_00398 or RHTO_00931 or RHTO_01079 or RHTO_01344 or RHTO_01346 or RHTO_02350 or RHTO_07341 or RHTO_07825 or RHTO_07913 or RHTO_07915 | -
L-lysine transport | H+ [vacuole] + L-lysine [cytoplasm] => H+ [cytoplasm] + L-lysine [vacuole] | several | - | RHTO_02539 or RHTO_07727 | -
Probable vacuolar amino acid transporter YPQ3 (PQ-loop repeat-containing protein 3) (Protein RTC2) (Restriction of telomere capping protein 2) | L-lysine [vacuole] => L-lysine [cytoplasm] | several | - | RHTO_02539 | -
lysine transport | L-lysine [cytoplasm] => L-lysine [mitochondrion] | several | - | - | -